Cardiolipin Biosynthesis CL(16:0/18:0/18:0/20:4(5Z,8Z,11Z,14Z)) (SMP0077316, PW078332)

Organism: Bos taurus
Category: Metabolic

Summary:
Cardiolipin (CL) is an important component of the inner mitochondrial membrane where it constitutes about 20% of the total lipid composition. It is essential for the optimal function of numerous enzymes that are involved in mitochondrial energy metabolism. (Wikipedia) Cardiolipin biosynthesis occurs mainly in the mitochondria, but there also exists an alternative synthesis route for CDP-diacylglycerol that takes place in the endoplasmic reticulum. This second route may supplement this pathway. All membrane-localized enzymes are coloured dark green in the image. First, dihydroxyacetone phosphate (or glycerone phosphate) from glycolysis is used by the cytosolic enzyme glycerol-3-phosphate dehydrogenase [NAD(+)] to synthesize sn-glycerol 3-phosphate. Second, the mitochondrial outer membrane enzyme glycerol-3-phosphate acyltransferase esterifies an acyl-group to the sn-1 position of sn-glycerol 3-phosphate to form 1-acyl-sn-glycerol 3-phosphate (lysophosphatidic acid or LPA). Third, the enzyme 1-acyl-sn-glycerol-3-phosphate acyltransferase converts LPA into phosphatidic acid (PA or 1,2-diacyl-sn-glycerol 3-phosphate) by esterifying an acyl-group to the sn-2 position of the glycerol backbone. PA is then transferred to the inner mitochondrial membrane to continue cardiolipin synthesis. Fourth, magnesium-dependent phosphatidate cytidylyltransferase catalyzes the conversion of PA into CDP-diacylglycerol. Fifth, CDP-diacylglycerol--glycerol-3-phosphate 3-phosphatidyltransferase synthesizes phosphatidylglycerophosphate (PGP). Sixth, phosphatidylglycerophosphatase and protein-tyrosine phosphatase dephosphorylates PGP to form phosphatidylglycerol (PG). Last, cardiolipin synthase catalyzes the synthesis of cardiolipin by transferring a phosphatidyl group from a second CDP-diacylglycerol to PG. It requires a divalent metal cation cofactor.

Reactions and transport:
1. NADH + Dihydroxyacetone phosphate + Hydrogen Ion => NAD + Glycerol 3-phosphate; catalysed by Glycerol-3-phosphate dehydrogenase [NAD(+)], cytoplasmic (GPD1)
2. Palmityl-CoA + Glycerol 3-phosphate => Coenzyme A + LPA(16:0/0:0); catalysed by Dihydroxyacetone phosphate acyltransferase (GNPAT)
3. Stearoyl-CoA + LPA(16:0/0:0) => Coenzyme A + PA(16:0/18:0); catalysed by 1-acyl-sn-glycerol-3-phosphate acyltransferase delta (AGPAT4)
4. Transport: PA(16:0/18:0) [Mitochondrial Outer Membrane] => PA(16:0/18:0) [Mitochondrial Inner Membrane]
5. Cytidine triphosphate + PA(16:0/18:0) => CDP-DG(16:0/18:0) + Pyrophosphate; catalysed by Phosphatidate cytidylyltransferase 2 (CDS2); EC 2.7.7.41
6. CDP-DG(16:0/18:0) + Glycerol 3-phosphate => Cytidine monophosphate + PGP(16:0/18:0); catalysed by CDP-diacylglycerol--glycerol-3-phosphate 3-phosphatidyltransferase, mitochondrial (PGS1); EC 2.7.8.5
7. Water + PGP(16:0/18:0) => PG(16:0/18:0) + Phosphate; catalysed by Protein tyrosine phosphatase, mitochondrial 1 (PTPMT1)
8. CDP-DG(18:0/20:4(5Z,8Z,11Z,14Z)) + PG(16:0/18:0) => Cytidine monophosphate + CL(16:0/18:0/18:0/20:4(5Z,8Z,11Z,14Z)); catalysed by CRLS1 protein (CRLS1)

Linked pathways:
Glycolysis via Dihydroxyacetone phosphate

Proteins:
Glycerol-3-phosphate dehydrogenase [NAD(+)], cytoplasmic (GPD1, Q5EA88); Phosphatidate cytidylyltransferase 2 (CDS2, A0JNC1); Dihydroxyacetone phosphate acyltransferase (GNPAT, A4IF87); CDP-diacylglycerol--glycerol-3-phosphate 3-phosphatidyltransferase, mitochondrial (PGS1, Q2KJ28); CRLS1 protein (CRLS1, A5PJS7); Protein tyrosine phosphatase, mitochondrial 1 (PTPMT1, Q2NKZ7); 1-acyl-sn-glycerol-3-phosphate acyltransferase delta (AGPAT4, Q5E9R2)

Metabolites:
CDP-DG(16:0/18:0); CDP-DG(18:0/20:4(5Z,8Z,11Z,14Z)); CL(16:0/18:0/18:0/20:4(5Z,8Z,11Z,14Z)); Coenzyme A; Cytidine monophosphate; Cytidine triphosphate; Dihydroxyacetone phosphate; Glycerol 3-phosphate; Hydrogen Ion; LPA(16:0/0:0); NAD; NADH; PA(16:0/18:0); PG(16:0/18:0); PGP(16:0/18:0); Palmityl-CoA; Phosphate; Pyrophosphate; Stearoyl-CoA; Water